Fructose and mannose metabolism in Staphylococcus aureus M1228
Subsystem of AGORA2 Staphylococcus aureus M1228, a genome-scale metabolic model of Staphylococcus aureus M1228, version 2.01. It holds 6 reactions and 6 genes.

reaction | equation | compartment | EC | gene rule | PMID
D-Fructose 1-Phosphate D-Glyceraldehyde-3-Phosphate-Lyase | D-Fructose 1-phosphate ⇌ Dihydroxyacetone phosphate + D-Glyceraldehyde | cytosol | 4.1.2.13 | I894_RS04375 | -
Hexokinase (D-Mannose:ATP) | ATP + D-Mannose → ADP + H+ + D-Mannose 6-phosphate | cytosol | 2.7.1.1, 2.7.1.7 | - | -
Mannose-6-Phosphate Isomerase | D-Mannose 6-phosphate ⇌ D-Fructose 6-phosphate | cytosol | 5.3.1.8 | I894_RS06960 or I894_RS04465 | -
mannitol-1-phosphate 5-dehydrogenase | D-Mannitol 1-phosphate + NAD+ ⇌ D-Fructose 6-phosphate + H+ + NADH | cytosol | 1.1.1.17 | I894_RS04520 | -
Phosphomannomutase | D-Mannose 1-phosphate ⇌ D-Mannose 6-phosphate | cytosol | 5.4.2.8 | I894_RS06180 | -
Hexokinase (D-Fructose:ATP) | ATP + D-Fructose → ADP + D-Fructose 6-phosphate + H+ | cytosol | 2.7.1.1, 2.7.1.4 | I894_RS16820 | -

Genes: I894_RS04375, I894_RS16820, I894_RS04520, I894_RS06960, I894_RS04465, I894_RS06180